output_orthofinder_from_CFT073 (PaulineGHG/aucomana): biotin biosynthesis from 8-amino-7-oxononanoate II
Organism: an organism or community that the file does not name
3 reactions and 3 genes.

1. Putative dethiobiotin synthetase
   (7R,8S)-diaminononanoate + CO2 + ATP => dethiobiotin + phosphate + ADP + 3 H+  (cytosol)
   Genes: (UTI89_C0776) or (UTI89_C1780)

2. Biotin synthase
   S-adenosyl-L-methionine + a sulfurated + dethiobiotin + 2 a reduced [2Fe-2S] ferredoxin + H+ => an unsulfurated + 4,5-secobiotin + 5'-deoxyadenosine + L-methionine + 2 an oxidized [2Fe-2S] ferredoxin  (cytosol)
   Genes: UTI89_C0773

3. Biotin synthase
   S-adenosyl-L-methionine + 4,5-secobiotin => biotin + 5'-deoxyadenosine + L-methionine + H+  (cytosol)
   Genes: UTI89_C0773

Genes: UTI89_C0776, UTI89_C1780, UTI89_C0773